A KEGG organism pathway
Organism: Verticillium dahliae (Eukaryotes > Fungi > Ascomycetes > Sordariomycetes)
Derived from the reference map by orthology, which does not show that the pathway is active here.

Reaction sequence 1
Step 1: D-Fructose 6-phosphate => D-Glucosamine 6-phosphate. L-Glutamine + D-Fructose 6-phosphate <=> L-Glutamate + D-Glucosamine 6-phosphate (R00768, EC 2.6.1.16). Catalysed by glutamine---fructose-6-phosphate transaminase (isomerizing): VDAG_04272.
Step 2: D-Glucosamine 6-phosphate => N-Acetyl-D-glucosamine 6-phosphate. Acetyl-CoA + D-Glucosamine 6-phosphate <=> CoA + N-Acetyl-D-glucosamine 6-phosphate (R02058, EC 2.3.1.4). Catalysed by glucosamine-phosphate N-acetyltransferase: VDAG_04955.
Step 3: N-Acetyl-D-glucosamine 6-phosphate <=> N-Acetyl-alpha-D-glucosamine 1-phosphate (R08193, EC 5.4.2.3). Catalysed by phosphoacetylglucosamine mutase: VDAG_03196.
Step 4: N-Acetyl-alpha-D-glucosamine 1-phosphate => UDP-N-acetyl-alpha-D-glucosamine. UTP + N-Acetyl-alpha-D-glucosamine 1-phosphate <=> Diphosphate + UDP-N-acetyl-alpha-D-glucosamine (R00416, EC 2.7.7.23). Catalysed by UDP-N-acetylglucosamine/UDP-N-acetylgalactosamine diphosphorylase: VDAG_06880.

Reaction sequence 2
Step 1: alpha-D-Glucose => alpha-D-Glucose 6-phosphate. ATP + alpha-D-Glucose <=> ADP + alpha-D-Glucose 6-phosphate (R01786, EC 2.7.1.1). Catalysed by hexokinase: VDAG_01913, VDAG_04087, VDAG_05572, VDAG_06161.
Step 2: alpha-D-Glucose 6-phosphate => D-Glucose 1-phosphate. D-Glucose 1-phosphate <=> alpha-D-Glucose 6-phosphate (R00959, EC 5.4.2.2). Catalysed by phosphoglucomutase: VDAG_03328.
Step 3: D-Glucose 1-phosphate => UDP-glucose. UTP + D-Glucose 1-phosphate <=> Diphosphate + UDP-glucose (R00289, EC 2.7.7.9). Catalysed by UTP--glucose-1-phosphate uridylyltransferase: VDAG_03025.

Reaction sequence 3
Step 1: D-Mannose => D-Mannose 6-phosphate. ATP + D-Mannose <=> ADP + D-Mannose 6-phosphate (R01326, EC 2.7.1.1). Catalysed by hexokinase: VDAG_01913, VDAG_04087, VDAG_05572, VDAG_06161.
Step 2: D-Mannose 6-phosphate <=> D-Mannose 1-phosphate (R01818, EC 5.4.2.8). Catalysed by phosphomannomutase: VDAG_04143.
Step 3: D-Mannose 1-phosphate => GDP-mannose. GTP + D-Mannose 1-phosphate <=> Diphosphate + GDP-mannose (R00885, EC 2.7.7.13). Catalysed by mannose-1-phosphate guanylyltransferase: VDAG_05367, VDAG_05601.

Reaction sequence 4
Step 1: alpha-D-Galactose => alpha-D-Galactose 1-phosphate. ATP + alpha-D-Galactose <=> ADP + alpha-D-Galactose 1-phosphate (R01092, EC 2.7.1.6). Catalysed by galactokinase: VDAG_03557.
Step 2: alpha-D-Galactose 1-phosphate => UDP-alpha-D-galactose. UDP-glucose + alpha-D-Galactose 1-phosphate <=> D-Glucose 1-phosphate + UDP-alpha-D-galactose (R00955, EC 2.7.7.12). Catalysed by UDPglucose--hexose-1-phosphate uridylyltransferase: VDAG_00745.

Reaction sequence 5
Step 1: UDP-glucose <=> UDP-alpha-D-galactose (R00291, EC 5.1.3.2). Catalysed by UDP-glucose 4-epimerase: VDAG_07994, VDAG_08040.
Step 2: UDP-alpha-D-galactose <=> UDP-alpha-D-galactofuranose (R00505, EC 5.4.99.9). Catalysed by UDP-galactopyranose mutase: VDAG_03915.

Reaction sequence 6 (genes listed for only part of it)
Step 1: UDP-glucose => UDP-4-dehydro-6-deoxy-D-glucose. Reaction R00293. No gene is listed for this step.
Step 2: UDP-4-dehydro-6-deoxy-D-glucose <=> UDP-4-keto-rhamnose (R08704, EC 1.1.1.-, 5.1.3.-). Catalysed by 3,5-epimerase/4-reductase: VDAG_06010.
Step 3: UDP-4-keto-rhamnose => UDP-L-rhamnose. UDP-4-keto-rhamnose + NADPH + H+ <=> UDP-L-rhamnose + NADP+ (R08705, EC 1.1.1.-). Catalysed by 3,5-epimerase/4-reductase: VDAG_06010.

Further reactions
- D-Fructose 6-phosphate <=> D-Mannose 6-phosphate. D-Mannose 6-phosphate <=> D-Fructose 6-phosphate (R00772, EC 5.3.1.8). Catalysed by mannose-6-phosphate isomerase: VDAG_02608, VDAG_08069.
- N-Acetyl-alpha-D-galactosamine 1-phosphate => UDP-N-acetyl-D-galactosamine. UTP + N-Acetyl-alpha-D-galactosamine 1-phosphate <=> Diphosphate + UDP-N-acetyl-D-galactosamine (R10183, EC 2.7.7.83). Catalysed by UDP-N-acetylglucosamine/UDP-N-acetylgalactosamine diphosphorylase: VDAG_06880.
- UDP-glucose => UDP-glucuronate. UDP-glucose + H2O + 2 NAD+ <=> UDP-glucuronate + 2 NADH + 2 H+ (R00286, EC 1.1.1.22). Catalysed by UDPglucose 6-dehydrogenase: VDAG_02126.
- myo-Inositol => D-Glucuronate. myo-Inositol + Oxygen <=> D-Glucuronate + H2O (R01184, EC 1.13.99.1). Catalysed by inositol oxygenase: VDAG_08167.
- alpha-D-Glucose 6-phosphate <=> D-Fructose 6-phosphate (R13199, EC 5.3.1.9). Catalysed by glucose-6-phosphate isomerase: VDAG_00775.
- D-Fructose => D-Fructose 6-phosphate. ATP + D-Fructose <=> ADP + D-Fructose 6-phosphate (R00760, EC 2.7.1.1). Catalysed by hexokinase: VDAG_01913, VDAG_04087, VDAG_05572, VDAG_06161.
- D-Glucosamine => D-Glucosamine 6-phosphate. ATP + D-Glucosamine <=> ADP + D-Glucosamine 6-phosphate (R01961, EC 2.7.1.1). Catalysed by hexokinase: VDAG_01913, VDAG_04087, VDAG_05572, VDAG_06161.

Name of this pathway: Biosynthesis of nucleotide sugars - Verticillium dahliae
KEGG pathway vda01250
Class: Pathway map

Modules complete in this genome
- UDP-Glc biosynthesis, Glc => UDP-Glc (M00549)
- UDP-Gal biosynthesis, Gal => UDP-Gal (M00554)
- UDP-GlcNAc biosynthesis, eukaryotes, Fru-6P => UDP-GlcNAc (M00892)
- UDP-Galf biosynthesis, UDP-Glc => UDP-Galf (M01004)
- GDP-Man biosynthesis, Man => GDP-Man (M01015)
- GDP-Man biosynthesis, Fru-6P => GDP-Man (M01000)
